One subsystem of AGORA2 Streptococcus agalactiae CCUG 44140, a genome-scale metabolic model of Streptococcus agalactiae CCUG 44140, version 2.01: 5 reactions and 6 genes.

1. L-Glutamate 5-Semialdehyde Dehydratase (Spontaneous)
   L-Glutamate 5-semialdehyde => 1-Pyrroline-5-carboxylate + H2O + H+  (cytosol)

2. Glycine Amidinotransferase, Cytosolic, EC 2.1.4.1
   L-arginine + Glycine <=> guanidinoacetic acid + Ornithine  (cytosol)
   Genes: fsa or SAG0073_RS115780 or SAG0073_RS116145 or SAG0073_RS111605

3. ornithine carbamoyltransferase, EC 2.1.3.3
   Carbamoyl phosphate + Ornithine <=> L-citrulline + H+ + phosphate  (cytosol)
   Genes: 1105265.3.150_21.peg or 1105265.3.210_21.peg

4. Ornithine Decarboxylase, EC 4.1.1.17
   H+ + Ornithine => CO2 + Putrescine  (cytosol)

5. Spermidine Synthase, EC 2.5.1.16
   S-Adenosylmethioninamine + Putrescine => 5-Methylthioadenosine + H+ + Spermidine  (cytosol)

Genes: fsa, SAG0073_RS115780, SAG0073_RS116145, SAG0073_RS111605, 1105265.3.150_21.peg, 1105265.3.210_21.peg

Subsystem: Urea cycle